bin45.mdl (vicru93/Community-scale-metabolic-modelling-in-AD): Alanine, aspartate and glutamate metabolism
Organism: an organism or community that the file does not name
14 reactions and 38 genes.
The model file names no subsystems; reactions are grouped by the subsystem or pathway that their identifiers have in BiGG, VMH, KEGG or MetaCyc, so a group may be only a fragment of its pathway.

reaction | equation | compartment | EC | gene rule | PMID
L-Aspartic acid:oxygen oxidoreductase (deaminating) | H2O + O2 + L-Aspartate => NH3 + H2O2 + Oxaloacetate | cytosol | 1.4.3.16, 1.4.3.2 | bin45_IDBA_re-assembly_contigs.fa_assembly.RAST.CDS.1541_mRNA and bin45_IDBA_re-assembly_contigs.fa_assembly.RAST.CDS.1541 | -
L-Aspartate:2-oxoglutarate aminotransferase | 2-Oxoglutarate + L-Aspartate <=> L-Glutamate + Oxaloacetate | cytosol | 2.6.1.1 | (bin45_IDBA_re-assembly_contigs.fa_assembly.RAST.CDS.491_mRNA and bin45_IDBA_re-assembly_contigs.fa_assembly.RAST.CDS.1969_mRNA and bin45_IDBA_re-assembly_contigs.fa_assembly.RAST.CDS.491 and bin45_IDBA_re-assembly_contigs.fa_assembly.RAST.CDS.1969 and bin45_IDBA_re-assembly_contigs.fa_assembly.RAST.CDS.85) or bin45_IDBA_re-assembly_contigs.fa_assembly.RAST.CDS.1657 | -
L-glutamine:D-fructose-6-phosphate isomerase (deaminating) | L-Glutamine + D-fructose-6-phosphate <=> L-Glutamate + D-Glucosamine phosphate | cytosol | 2.6.1.16 | bin45_IDBA_re-assembly_contigs.fa_assembly.RAST.CDS.462_mRNA and bin45_IDBA_re-assembly_contigs.fa_assembly.RAST.CDS.462 | -
L-Glutamate:NAD+ oxidoreductase (deaminating) | H2O + NAD + L-Glutamate <=> NADH + NH3 + 2-Oxoglutarate + H+ | cytosol | 1.4.1.2, 1.4.1.4, 1.4.1.3 | bin45_IDBA_re-assembly_contigs.fa_assembly.RAST.CDS.1452 | -
L-Glutamate:NADP+ oxidoreductase (deaminating) | H2O + NADP + L-Glutamate <=> NADPH + NH3 + 2-Oxoglutarate + H+ | cytosol | 1.4.1.4, 1.4.1.3 | (bin45_IDBA_re-assembly_contigs.fa_assembly.RAST.CDS.1452 and bin45_IDBA_re-assembly_contigs.fa_assembly.RAST.CDS.721_mRNA and bin45_IDBA_re-assembly_contigs.fa_assembly.RAST.CDS.721) or (bin45_IDBA_re-assembly_contigs.fa_assembly.RAST.CDS.1669 and bin45_IDBA_re-assembly_contigs.fa_assembly.RAST.CDS.1669_mRNA) | -
L-Glutamate:NADP+ oxidoreductase (transaminating) | NADP + 2 L-Glutamate <=> NADPH + 2-Oxoglutarate + L-Glutamine + H+ | cytosol | 1.4.1.13 | bin45_IDBA_re-assembly_contigs.fa_assembly.RAST.CDS.1669 and bin45_IDBA_re-assembly_contigs.fa_assembly.RAST.CDS.1669_mRNA | -
L-aspartate:L-glutamine amido-ligase (AMP-forming) | H2O + ATP + L-Aspartate + L-Glutamine => PPi + AMP + L-Glutamate + 2 H+ + L-Asparagine | cytosol | 6.3.5.4 | (bin45_IDBA_re-assembly_contigs.fa_assembly.RAST.CDS.1110 and bin45_IDBA_re-assembly_contigs.fa_assembly.RAST.CDS.1110_mRNA) or bin45_IDBA_re-assembly_contigs.fa_assembly.RAST.CDS.1961 or bin45_IDBA_re-assembly_contigs.fa_assembly.RAST.CDS.548 | -
L-Glutamate:ammonia ligase (ADP-forming) | ATP + NH3 + L-Glutamate => ADP + Phosphate + L-Glutamine + H+ | cytosol | 6.3.1.2 | (bin45_IDBA_re-assembly_contigs.fa_assembly.RAST.CDS.1737 and bin45_IDBA_re-assembly_contigs.fa_assembly.RAST.CDS.1737_mRNA) or (bin45_IDBA_re-assembly_contigs.fa_assembly.RAST.CDS.1839 and bin45_IDBA_re-assembly_contigs.fa_assembly.RAST.CDS.1990_mRNA and bin45_IDBA_re-assembly_contigs.fa_assembly.RAST.CDS.1990 and bin45_IDBA_re-assembly_contigs.fa_assembly.RAST.CDS.1839_mRNA) | -
L-Glutamine amidohydrolase | H2O + L-Glutamine => NH3 + L-Glutamate | cytosol | 6.3.5.4, 6.3.5.5, 3.5.1.2, 3.5.1.38 | bin45_IDBA_re-assembly_contigs.fa_assembly.RAST.CDS.445 and bin45_IDBA_re-assembly_contigs.fa_assembly.RAST.CDS.1464_mRNA and bin45_IDBA_re-assembly_contigs.fa_assembly.RAST.CDS.1463_mRNA and bin45_IDBA_re-assembly_contigs.fa_assembly.RAST.CDS.1464 and bin45_IDBA_re-assembly_contigs.fa_assembly.RAST.CDS.1463 | -
aspartate racemase | L-Aspartate <=> D-Aspartate | cytosol | 5.1.1.13 | bin45_IDBA_re-assembly_contigs.fa_assembly.RAST.CDS.547_mRNA and bin45_IDBA_re-assembly_contigs.fa_assembly.RAST.CDS.547 | -
Carbon-dioxide:ammonia ligase (ADP-forming,carbamate-phosphorylating) | H2O + 2 ATP + CO2 + NH3 => 2 ADP + Phosphate + 3 H+ + Carbamoylphosphate | cytosol | 6.3.4.16 | bin45_IDBA_re-assembly_contigs.fa_assembly.RAST.CDS.874_mRNA and bin45_IDBA_re-assembly_contigs.fa_assembly.RAST.CDS.874 | -
L-Citrulline:L-aspartate ligase (AMP-forming) | ATP + L-Aspartate + Citrulline => PPi + AMP + 2 H+ + L-Argininosuccinate | cytosol | 6.3.4.5 | bin45_IDBA_re-assembly_contigs.fa_assembly.RAST.CDS.551_mRNA and bin45_IDBA_re-assembly_contigs.fa_assembly.RAST.CDS.551 | -
2-(Nomega-L-arginino)succinate arginine-lyase (fumarate-forming) | L-Argininosuccinate <=> L-Arginine + Fumarate | cytosol | 4.3.2.1 | bin45_IDBA_re-assembly_contigs.fa_assembly.RAST.CDS.552 and bin45_IDBA_re-assembly_contigs.fa_assembly.RAST.CDS.552_mRNA | -
L-Alanine:NAD+ oxidoreductase (deaminating) | NADH + NH3 + Pyruvate + H+ => H2O + NAD + L-Alanine | cytosol | 1.4.1.1 | - | -

Genes: bin45_IDBA_re-assembly_contigs.fa_assembly.RAST.CDS.1541_mRNA, bin45_IDBA_re-assembly_contigs.fa_assembly.RAST.CDS.1541, bin45_IDBA_re-assembly_contigs.fa_assembly.RAST.CDS.1110, bin45_IDBA_re-assembly_contigs.fa_assembly.RAST.CDS.1110_mRNA, bin45_IDBA_re-assembly_contigs.fa_assembly.RAST.CDS.1961, bin45_IDBA_re-assembly_contigs.fa_assembly.RAST.CDS.548, bin45_IDBA_re-assembly_contigs.fa_assembly.RAST.CDS.552, bin45_IDBA_re-assembly_contigs.fa_assembly.RAST.CDS.552_mRNA, bin45_IDBA_re-assembly_contigs.fa_assembly.RAST.CDS.462_mRNA, bin45_IDBA_re-assembly_contigs.fa_assembly.RAST.CDS.462, bin45_IDBA_re-assembly_contigs.fa_assembly.RAST.CDS.1452, bin45_IDBA_re-assembly_contigs.fa_assembly.RAST.CDS.547_mRNA, bin45_IDBA_re-assembly_contigs.fa_assembly.RAST.CDS.547, bin45_IDBA_re-assembly_contigs.fa_assembly.RAST.CDS.1737, bin45_IDBA_re-assembly_contigs.fa_assembly.RAST.CDS.1737_mRNA, bin45_IDBA_re-assembly_contigs.fa_assembly.RAST.CDS.1839, bin45_IDBA_re-assembly_contigs.fa_assembly.RAST.CDS.1990_mRNA, bin45_IDBA_re-assembly_contigs.fa_assembly.RAST.CDS.1990, bin45_IDBA_re-assembly_contigs.fa_assembly.RAST.CDS.1839_mRNA, bin45_IDBA_re-assembly_contigs.fa_assembly.RAST.CDS.874_mRNA, bin45_IDBA_re-assembly_contigs.fa_assembly.RAST.CDS.874, bin45_IDBA_re-assembly_contigs.fa_assembly.RAST.CDS.445, bin45_IDBA_re-assembly_contigs.fa_assembly.RAST.CDS.1464_mRNA, bin45_IDBA_re-assembly_contigs.fa_assembly.RAST.CDS.1463_mRNA, bin45_IDBA_re-assembly_contigs.fa_assembly.RAST.CDS.1464, bin45_IDBA_re-assembly_contigs.fa_assembly.RAST.CDS.1463, bin45_IDBA_re-assembly_contigs.fa_assembly.RAST.CDS.721_mRNA, bin45_IDBA_re-assembly_contigs.fa_assembly.RAST.CDS.721, bin45_IDBA_re-assembly_contigs.fa_assembly.RAST.CDS.1669, bin45_IDBA_re-assembly_contigs.fa_assembly.RAST.CDS.1669_mRNA, bin45_IDBA_re-assembly_contigs.fa_assembly.RAST.CDS.491_mRNA, bin45_IDBA_re-assembly_contigs.fa_assembly.RAST.CDS.1969_mRNA, bin45_IDBA_re-assembly_contigs.fa_assembly.RAST.CDS.491, bin45_IDBA_re-assembly_contigs.fa_assembly.RAST.CDS.1969, bin45_IDBA_re-assembly_contigs.fa_assembly.RAST.CDS.85, bin45_IDBA_re-assembly_contigs.fa_assembly.RAST.CDS.1657, bin45_IDBA_re-assembly_contigs.fa_assembly.RAST.CDS.551_mRNA, bin45_IDBA_re-assembly_contigs.fa_assembly.RAST.CDS.551